Galactose metabolism in Lactobacillus johnsonii
Subsystem of Lactobacillus johnsonii strain 770_LJOH (Tjmoutinho/Lactobacillus), a genome-scale metabolic model of Lactobacillus johnsonii. It holds 17 reactions and 17 genes.
The model file names no subsystems; reactions are grouped by the subsystem or pathway that their identifiers have in BiGG, VMH, KEGG or MetaCyc, so a group may be only a fragment of its pathway.

reaction | equation | compartment | EC | gene rule | PMID
D-Galactonate hydro-lyase | D-Galactonate -> H2O + 2-Dehydro-3-deoxy-D-galactonate | cytosol | 4.2.1.6 | 33959_._145_._peg_._1704 or 33959_._145_._peg_._1704 | -
UDPglucose 4-epimerase | UDP-glucose <-> UDP-galactose | cytosol | 5.1.3.2 | 33959_._145_._peg_._304 | -
UDP-D-galactopyranose furanomutase | UDP-galactose <-> UDP-D-galacto-1,4-furanose | cytosol | 5.4.99.9 | 33959_._145_._peg_._1508 | -
UTP:alpha-D-galactose-1-phosphate uridylyltransferase | UTP + D-Galactose 1-phosphate <-> PPi + UDP-galactose | cytosol | 2.7.7.10 | 33959_._145_._peg_._1328 or 33959_._145_._peg_._484 | -
a-galactosidase (stachyose) | H2O + Stachyose -> Galactose + Melitose | cytosol | 3.2.1.22 | 33959_._145_._peg_._1029 | -
melibiose galactohydrolase | H2O + Melibiose <-> D-Glucose + Galactose | cytosol | 3.2.1.22 | 33959_._145_._peg_._1029 | -
ATP:D-galactose 1-phosphotransferase | ATP + Galactose <-> ADP + H+ + D-Galactose 1-phosphate | cytosol | 2.7.1.6 | 33959_._145_._peg_._1327 | -
Raffinose galactohydrolase | H2O + Melitose -> Sucrose + Galactose | cytosol | 3.2.1.22 | 33959_._145_._peg_._1029 | -
sucrose glucohydrolase | H2O + Sucrose -> D-Glucose + D-Fructose | cytosol | 3.2.1.10, 3.2.1.20, 3.2.1.48 | 33959_._145_._peg_._1071 | -
Lactose 6-phosphate 6-phosphogalactohydrolase | H2O + Lactose-6-phosphate -> beta-D-Glucose + 6-Phospho-D-galactose | cytosol | 3.2.1.85 | 33959_._145_._peg_._337 | -
D-Galactose 6-phosphate ketol-isomerase | 6-Phospho-D-galactose <-> D-Tagatose 6-phosphate | cytosol | 5.3.1.26 | 33959_._145_._peg_._347 or 33959_._145_._peg_._346 | -
UTP:D-Tagatose 6-phosphate 1-phosphotransferase | UTP + D-Tagatose 6-phosphate <-> UDP + H+ + D-Tagatose 1,6-biphosphate | cytosol | 2.7.1.11 | 33959_._145_._peg_._73 or 33959_._145_._peg_._74 | -
CTP:D-Tagatose 6-phosphate 1-phosphotransferase | CTP + D-Tagatose 6-phosphate <-> H+ + CDP + D-Tagatose 1,6-biphosphate | cytosol | 2.7.1.11 | 33959_._145_._peg_._73 or 33959_._145_._peg_._74 | -
ATP:D-tagatose-6-phosphate 1-phosphotransferase | ATP + D-Tagatose 6-phosphate <-> ADP + H+ + D-Tagatose 1,6-biphosphate | cytosol | 2.7.1.11, 2.7.1.144, 2.7.1.56 | (33959_._145_._peg_._1135 and 33959_._145_._peg_._528) or 33959_._145_._peg_._784 or (33959_._145_._peg_._73 or 33959_._145_._peg_._74) or 33959_._145_._peg_._1327 | -
ITP:D-Tagatose 6-phosphate 1-phosphotransferase | ITP + D-Tagatose 6-phosphate <-> H+ + IDP + D-Tagatose 1,6-biphosphate | cytosol | 2.7.1.11 | 33959_._145_._peg_._73 or 33959_._145_._peg_._74 | -
D-tagatose 1,6-bisphosphate D-glyceraldehyde-3-phosphate-lyase (glycerone-phosphate-forming) | D-Tagatose 1,6-biphosphate <-> Glycerone-phosphate + Glyceraldehyde3-phosphate | cytosol | 4.1.2.40 | 33959_._145_._peg_._1138 | -
rxn03838 | H2O + Manninotriose -> Galactose + Melibiose | cytosol | 3.2.1.22 | 33959_._145_._peg_._1029 | -

Genes: 33959_._145_._peg_._73, 33959_._145_._peg_._74, 33959_._145_._peg_._1135, 33959_._145_._peg_._528, 33959_._145_._peg_._784, 33959_._145_._peg_._1327, 33959_._145_._peg_._1704, 33959_._145_._peg_._304, 33959_._145_._peg_._1138, 33959_._145_._peg_._1071, 33959_._145_._peg_._1508, 33959_._145_._peg_._347, 33959_._145_._peg_._346, 33959_._145_._peg_._1029, 33959_._145_._peg_._1328, 33959_._145_._peg_._484, 33959_._145_._peg_._337